One subsystem of bin_196 (David-Lee86/min-com-choc), a genome-scale metabolic model of an organism or community that the file does not name: 4 reactions and 7 genes.

- a 27-hydroxyoctacosanoyl-[acp] + α-Kdo-(2->4)-α-Kdo-(2→6)-lipid IVA (Brucella) => α-Kdo-(2->4)-α-Kdo-(2->6)-(27-hydroxyoctacosanoyl)-lipid IVA (Brucella) + a soluble [acyl-carrier protein] in the cytosol. RXN2B4Q-66, encoded by (bin_196_contig121_10985_11146_-) or (bin_196_contig56_1338_1721_+) or (bin_196_contig121_10761_10988_-) or (bin_196_contig56_1664_2260_+) or (bin_196_contig121_10266_10583_-).
- a palmitoyl-[acp] + α-Kdo-(2->4)-α-Kdo-(2→6)-lipid IVA (Brucella) => α-Kdo-(2->4)-α-Kdo-(2->6)-(palmitoyl)-lipid IVA (Brucella) + a soluble [acyl-carrier protein] in the cytosol. RXN2B4Q-56, encoded by (bin_196_contig121_10985_11146_-) or (bin_196_contig56_1338_1721_+) or (bin_196_contig121_10761_10988_-) or (bin_196_contig56_1664_2260_+) or (bin_196_contig121_10266_10583_-).
- a palmitoyl-[acp] + α-Kdo-(2->4)-α-Kdo-(2->6)-(palmitoyl)-lipid IVA (Brucella) => α-Kdo-(2->4)-α-Kdo-(2->6)-(palmitoyl)2-lipid IVA (Brucella) + a soluble [acyl-carrier protein] in the cytosol. RXN2B4Q-57, encoded by (bin_196_contig30_10595_11254_+) or (bin_196_contig30_10327_10593_+).
- a palmitoyl-[acp] + α-Kdo-(2->4)-α-Kdo-(2->6)-(palmitoyl)2-lipid IVA (Brucella) => α-Kdo-(2->4)-α-Kdo-(2->6)-lipid A (Brucella) + a soluble [acyl-carrier protein] in the cytosol. RXN2B4Q-58, encoded by (bin_196_contig30_10595_11254_+) or (bin_196_contig30_10327_10593_+).

Genes: bin_196_contig30_10595_11254_+, bin_196_contig30_10327_10593_+, bin_196_contig121_10985_11146_-, bin_196_contig56_1338_1721_+, bin_196_contig121_10761_10988_-, bin_196_contig56_1664_2260_+, bin_196_contig121_10266_10583_-

Subsystem: (Kdo)2-lipid A biosynthesis I (Brucella)